One subsystem of AGORA2 Coprobacillus sp 3 3 56FAA, a genome-scale metabolic model of Coprobacillus sp 3 3 56FAA, version 2.01: 166 reactions and 21 genes (part 2 of 2).

89. anteisoheptadecanoyl-phosphatidate cytidylyltransferase, EC 2.7.7.41
   CTP + H+ + 1,2-dianteisoheptadecanoyl-sn-glycerol 3-phosphate (14-methyl-hexadecanoyl, anteiso-C17) -> CDP-1,2-dianteisoheptadecanoylglycerol (14-methyl-hexadecanoyl, anteiso-C17) + Diphosphate  (cytosol)
   Genes: HMPREF1021_RS14245

90. anteisoheptadecanoyl-CDPdiacylglycerolsn-glycerol-3-phosphate 3-phosphatidyltransferase, EC 2.7.8.5
   CDP-1,2-dianteisoheptadecanoylglycerol (14-methyl-hexadecanoyl, anteiso-C17) + Glycerol 3-phosphate -> CMP + H+ + Phosphatidylglycerophosphate (14-methyl-hexadecanoyl, anteiso-C17)  (cytosol)
   Genes: HMPREF1021_RS03690 or HMPREF1021_RS05405

91. anteisoheptadecanoyl-Phosphatidylglycerophosphate phosphohydrolase, EC 3.1.3.27
   H2O + Phosphatidylglycerophosphate (14-methyl-hexadecanoyl, anteiso-C17) -> Phosphatidylglycerol (14-methyl-hexadecanoyl, anteiso-C17) + phosphate  (cytosol)
   Genes: HMPREF1021_RS12485 or HMPREF1021_RS11010

92. anteisoheptadecanoyl-CDPdiacylglycerol-serine O-phosphatidyltransferase, EC 2.7.8.8
   CDP-1,2-dianteisoheptadecanoylglycerol (14-methyl-hexadecanoyl, anteiso-C17) + L-serine -> CMP + H+ + Phosphatidylserine (14-methyl-hexadecanoyl, anteiso-C17)  (cytosol)
   Genes: HMPREF1021_RS00560

93. anteisoheptadecanoyl-phosphatidylserine decarboxylase, EC 4.1.1.65
   H+ + Phosphatidylserine (14-methyl-hexadecanoyl, anteiso-C17) -> CO2 + Phosphatidylethanolamine (14-methyl-hexadecanoyl, anteiso-C17)  (cytosol)
   Genes: HMPREF1021_RS00565

94. isotetradecanoyl-glycerol-3-phosphate O-acyltransferase, EC 2.3.1.15
   Glycerol 3-phosphate + H+ + fa1coa,Iso-C14:0 CoA Isotetradecanoyl-CoA -> 1-isotetradecanoyl-sn-glycerol 3-phosphate (12-methyl-tridecanoyl, iso-C14) + CoA  (cytosol)
   Genes: HMPREF1021_RS18305 and HMPREF1021_RS09230

95. isotetradecanoyl-1-acylglycerol-3-phosphate O-acyltransferase, EC 2.3.1.51
   1-isotetradecanoyl-sn-glycerol 3-phosphate (12-methyl-tridecanoyl, iso-C14) + fa1coa,Iso-C14:0 CoA Isotetradecanoyl-CoA -> CoA + H+ + 1,2-diisotetradecanoyl-sn-glycerol 3-phosphate (12-methyl-tridecanoyl, iso-C14)  (cytosol)
   Genes: HMPREF1021_RS16070

96. isotetradecanoyl-phosphatidate cytidylyltransferase, EC 2.7.7.41
   CTP + H+ + 1,2-diisotetradecanoyl-sn-glycerol 3-phosphate (12-methyl-tridecanoyl, iso-C14) -> CDP-1,2-diisotetradecanoylglycerol (12-methyl-tridecanoyl, iso-C14) + Diphosphate  (cytosol)
   Genes: HMPREF1021_RS14245

97. isotetradecanoyl-CDPdiacylglycerolsn-glycerol-3-phosphate 3-phosphatidyltransferase, EC 2.7.8.5
   CDP-1,2-diisotetradecanoylglycerol (12-methyl-tridecanoyl, iso-C14) + Glycerol 3-phosphate -> CMP + H+ + Phosphatidylglycerophosphate (12-methyltridecanoyl, iso-C14)  (cytosol)
   Genes: HMPREF1021_RS05405 or HMPREF1021_RS03690

98. isotetradecanoyl-Phosphatidylglycerophosphate phosphohydrolase, EC 3.1.3.27
   H2O + Phosphatidylglycerophosphate (12-methyltridecanoyl, iso-C14) -> Phosphatidylglycerol (12-methyltridecanoyl, iso-C14) + phosphate  (cytosol)
   Genes: HMPREF1021_RS11010 or HMPREF1021_RS12485

99. isotetradecanoyl-CDPdiacylglycerol-serine O-phosphatidyltransferase, EC 2.7.8.8
   CDP-1,2-diisotetradecanoylglycerol (12-methyl-tridecanoyl, iso-C14) + L-serine -> CMP + H+ + Phosphatidylserine (12-methyl-tridecanoyl, iso-C14)  (cytosol)
   Genes: HMPREF1021_RS00560

100. isotetradecanoyl-phosphatidylserine decarboxylase, EC 4.1.1.65
   H+ + Phosphatidylserine (12-methyl-tridecanoyl, iso-C14) -> CO2 + Phosphatidylethanolamine (12-methyl-tridecanoyl, iso-C14)  (cytosol)
   Genes: HMPREF1021_RS00565

101. isopentadecanoyl-glycerol-3-phosphate O-acyltransferase, EC 2.3.1.15
   Glycerol 3-phosphate + H+ + fa3coa,Iso-C15:0 CoA Isopentadecanoyl-CoA -> 1-isopentadecanoyl-sn-glycerol 3-phosphate (13-methyl-tetradecanoyl, iso-C15) + CoA  (cytosol)
   Genes: HMPREF1021_RS18305 and HMPREF1021_RS09230

102. isopentadecanoyl-1-acylglycerol-3-phosphate O-acyltransferase, EC 2.3.1.51
   1-isopentadecanoyl-sn-glycerol 3-phosphate (13-methyl-tetradecanoyl, iso-C15) + fa3coa,Iso-C15:0 CoA Isopentadecanoyl-CoA -> CoA + H+ + 1,2-diisopentadecanoyl-sn-glycerol 3-phosphate (13-methyl-tetradecanoyl, iso-C15)  (cytosol)
   Genes: HMPREF1021_RS16070

103. isopentadecanoyl-phosphatidate cytidylyltransferase, EC 2.7.7.41
   CTP + H+ + 1,2-diisopentadecanoyl-sn-glycerol 3-phosphate (13-methyl-tetradecanoyl, iso-C15) -> CDP-1,2-diisopentadecanoylglycerol (13-methyl-tetradecanoyl, iso-C15) + Diphosphate  (cytosol)
   Genes: HMPREF1021_RS14245

104. isopentadecanoyl-CDPdiacylglycerolsn-glycerol-3-phosphate 3-phosphatidyltransferase, EC 2.7.8.5
   CDP-1,2-diisopentadecanoylglycerol (13-methyl-tetradecanoyl, iso-C15) + Glycerol 3-phosphate -> CMP + H+ + Phosphatidylglycerophosphate (13-methyltetradecanoyl, iso-C15)  (cytosol)
   Genes: HMPREF1021_RS05405 or HMPREF1021_RS03690

105. isopentadecanoyl-Phosphatidylglycerophosphate phosphohydrolase, EC 3.1.3.27
   H2O + Phosphatidylglycerophosphate (13-methyltetradecanoyl, iso-C15) -> Phosphatidylglycerol (13-methyltetradecanoyl, iso-C15) + phosphate  (cytosol)
   Genes: HMPREF1021_RS12485 or HMPREF1021_RS11010

106. isopentadecanoyl-CDPdiacylglycerol-serine O-phosphatidyltransferase, EC 2.7.8.8
   CDP-1,2-diisopentadecanoylglycerol (13-methyl-tetradecanoyl, iso-C15) + L-serine -> CMP + H+ + Phosphatidylserine (13-methyl-tetradecanoyl, iso-C15)  (cytosol)
   Genes: HMPREF1021_RS00560

107. isopentadecanoyl-phosphatidylserine decarboxylase, EC 4.1.1.65
   H+ + Phosphatidylserine (13-methyl-tetradecanoyl, iso-C15) -> CO2 + Phosphatidylethanolamine (13-methyl-tetradecanoyl, iso-C15)  (cytosol)
   Genes: HMPREF1021_RS00565

108. isohexadecanoyl-glycerol-3-phosphate O-acyltransferase, EC 2.3.1.15
   Glycerol 3-phosphate + H+ + fa6coa,Iso-C16:0 CoA Isohexadecanoyl-CoA -> 1-isohexadecanoyl-sn-glycerol 3-phosphate (14-methyl-pentadecanoyl, iso-C16) + CoA  (cytosol)
   Genes: HMPREF1021_RS18305 and HMPREF1021_RS09230

109. isohexadecanoyl-1-acylglycerol-3-phosphate O-acyltransferase, EC 2.3.1.51
   1-isohexadecanoyl-sn-glycerol 3-phosphate (14-methyl-pentadecanoyl, iso-C16) + fa6coa,Iso-C16:0 CoA Isohexadecanoyl-CoA -> CoA + H+ + 1,2-diisohexadecanoyl-sn-glycerol 3-phosphate (14-methyl-pentadecanoyl, iso-C16)  (cytosol)
   Genes: HMPREF1021_RS16070

110. isohexadecanoyl-phosphatidate cytidylyltransferase, EC 2.7.7.41
   CTP + H+ + 1,2-diisohexadecanoyl-sn-glycerol 3-phosphate (14-methyl-pentadecanoyl, iso-C16) -> CDP-1,2-diisohexadecanoylglycerol (14-methyl-pentadecanoyl, iso-C16) + Diphosphate  (cytosol)
   Genes: HMPREF1021_RS14245

111. isohexadecanoyl-CDPdiacylglycerolsn-glycerol-3-phosphate 3-phosphatidyltransferase, EC 2.7.8.5
   CDP-1,2-diisohexadecanoylglycerol (14-methyl-pentadecanoyl, iso-C16) + Glycerol 3-phosphate -> CMP + H+ + Phosphatidylglycerophosphate (14-methylpentadecanoyl, iso-C16)  (cytosol)
   Genes: HMPREF1021_RS03690 or HMPREF1021_RS05405

112. isohexadecanoyl-Phosphatidylglycerophosphate phosphohydrolase, EC 3.1.3.27
   H2O + Phosphatidylglycerophosphate (14-methylpentadecanoyl, iso-C16) -> Phosphatidylglycerol (14-methylpentadecanoyl, iso-C16) + phosphate  (cytosol)
   Genes: HMPREF1021_RS12485 or HMPREF1021_RS11010

113. isohexadecanoyl-CDPdiacylglycerol-serine O-phosphatidyltransferase, EC 2.7.8.8
   CDP-1,2-diisohexadecanoylglycerol (14-methyl-pentadecanoyl, iso-C16) + L-serine -> CMP + H+ + Phosphatidylserine (14-methyl-pentadecanoyl, iso-C16)  (cytosol)
   Genes: HMPREF1021_RS00560

114. isohexadecanoyl-phosphatidylserine decarboxylase, EC 4.1.1.65
   H+ + Phosphatidylserine (14-methyl-pentadecanoyl, iso-C16) -> CO2 + Phosphatidylethanolamine (14-methyl-pentadecanoyl, iso-C16)  (cytosol)
   Genes: HMPREF1021_RS00565

115. isoheptadecanoyl-glycerol-3-phosphate O-acyltransferase, EC 2.3.1.15
   Glycerol 3-phosphate + fa11coa, Iso-C17:0 CoA Isoheptadecanoyl-CoA -> 1-isoheptadecanoyl-sn-glycerol 3-phosphate (15-methyl-hexadecanoyl, iso-C17) + CoA  (cytosol)
   Genes: HMPREF1021_RS18305 and HMPREF1021_RS09230

116. isoheptadecanoyl-1-acylglycerol-3-phosphate O-acyltransferase, EC 2.3.1.51
   1-isoheptadecanoyl-sn-glycerol 3-phosphate (15-methyl-hexadecanoyl, iso-C17) + fa11coa, Iso-C17:0 CoA Isoheptadecanoyl-CoA -> CoA + 1,2-diisoheptadecanoyl-sn-glycerol 3-phosphate (15-methyl-hexadecanoyl, iso-C17)  (cytosol)
   Genes: HMPREF1021_RS16070

117. isoheptadecanoyl-phosphatidate cytidylyltransferase, EC 2.7.7.41
   CTP + H+ + 1,2-diisoheptadecanoyl-sn-glycerol 3-phosphate (15-methyl-hexadecanoyl, iso-C17) -> CDP-1,2-diisoheptadecanoylglycerol (15-methyl-hexadecanoyl, iso-C17) + Diphosphate  (cytosol)
   Genes: HMPREF1021_RS14245

118. isoheptadecanoyl-CDPdiacylglycerolsn-glycerol-3-phosphate 3-phosphatidyltransferase, EC 2.7.8.5
   CDP-1,2-diisoheptadecanoylglycerol (15-methyl-hexadecanoyl, iso-C17) + Glycerol 3-phosphate -> CMP + H+ + Phosphatidylglycerophosphate (15-methyl-hexadecanoyl, iso-C17)  (cytosol)
   Genes: HMPREF1021_RS03690 or HMPREF1021_RS05405

119. isoheptadecanoyl-Phosphatidylglycerophosphate phosphohydrolase, EC 3.1.3.27
   H2O + Phosphatidylglycerophosphate (15-methyl-hexadecanoyl, iso-C17) -> Phosphatidylglycerol (15-methyl-hexadecanoyl, iso-C17) + phosphate  (cytosol)
   Genes: HMPREF1021_RS11010 or HMPREF1021_RS12485

120. isoheptadecanoyl-CDPdiacylglycerol-serine O-phosphatidyltransferase, EC 2.7.8.8
   CDP-1,2-diisoheptadecanoylglycerol (15-methyl-hexadecanoyl, iso-C17) + L-serine -> CMP + H+ + Phosphatidylserine (15-methyl-hexadecanoyl, iso-C17)  (cytosol)
   Genes: HMPREF1021_RS00560

121. isoheptadecanoyl-phosphatidylserine decarboxylase, EC 4.1.1.65
   H+ + Phosphatidylserine (15-methyl-hexadecanoyl, iso-C17) -> CO2 + Phosphatidylethanolamine (15-methyl-hexadecanoyl, iso-C17)  (cytosol)
   Genes: HMPREF1021_RS00565

122. glycerol-3-phosphate cytidylyltransferase, EC 2.7.7.39
   CTP + Glycerol 3-phosphate + H+ -> CDPglycerol + Diphosphate  (cytosol)
   Genes: HMPREF1021_RS13570

123. Glycerol-3-Phosphate Dehydrogenase (NAD), EC 1.1.1.94
   Glycerol 3-phosphate + NAD+ <-> Dihydroxyacetone phosphate + H+ + NADH  (cytosol)
   Genes: HMPREF1021_RS04990

124. Alkaline Phosphatase, EC 3.1.3.1
   Dihydroxyacetone phosphate + H2O -> glycerone + phosphate  (cytosol)
   Genes: HMPREF1021_RS11595 or HMPREF1021_RS11885

125. glycerol-3-phosphate dehydrogenase (NADP), EC 1.1.1.94
   Glycerol 3-phosphate + NADP+ -> Dihydroxyacetone phosphate + H+ + NADPH  (cytosol)
   Genes: HMPREF1021_RS04990

126. Phosphatidylserine syntase (n-C14:0), EC 2.7.8.8
   CDP-1,2-ditetradecanoylglycerol + L-serine -> CMP + H+ + phosphatidylserine (ditetradecanoyl, n-C14:0)  (cytosol)
   Genes: HMPREF1021_RS00560

127. Phosphatidylserine decarboxylase (n-C14:0), EC 4.1.1.65
   H+ + phosphatidylserine (ditetradecanoyl, n-C14:0) -> CO2 + phosphatidylethanolamine (ditetradecanoyl, n-C14:0)  (cytosol)
   Genes: HMPREF1021_RS00565

128. apolipoprotein N acyl transferase, EC 2.3.1.-
   Acetyl-CoA + H2O + 2,3,4,5-Tetrahydrodipicolinate <-> N Acetyl L 2 amino 6 oxopimelate + CoA  (cytosol)
   Genes: HMPREF1021_RS07575

129. Glycerophosphodiester Phosphodiesterase (Glycerophosphocholine), EC 3.1.4.2, 3.1.4.46
   sn-Glycero-3-phosphocholine + H2O -> Choline + Glycerol 3-phosphate + H+  (cytosol)
   Genes: HMPREF1021_RS15035

130. Lysophospholipase L1 (2-acylglycerophosphoethanolamine, n-C12:0), EC 3.1.1.5
   1-Acyl-sn-glycero-3-phosphoethanolamine (n-C12:0) + H2O -> laurate + sn-Glycero-3-phosphoethanolamine + H+  (cytosol)
   Genes: HMPREF1021_RS07685 or HMPREF1021_RS03680

131. Glycerophosphodiester phosphodiesterase (Glycerophosphoethanolamine), EC 3.1.4.46
   sn-Glycero-3-phosphoethanolamine + H2O -> Ethanolamine + Glycerol 3-phosphate + H+  (cytosol)
   Genes: HMPREF1021_RS15035

132. Lysophospholipase L1 (2-acylglycerophosphoethanolamine, n-C14:0), EC 3.1.1.5
   1-Acyl-sn-glycero-3-phosphoethanolamine (n-C14:0) + H2O -> sn-Glycero-3-phosphoethanolamine + H+ + tetradecanoate (n-C14:0)  (cytosol)
   Genes: HMPREF1021_RS03680 or HMPREF1021_RS07685

133. Lysophospholipase L1 (2-acylglycerophosphoethanolamine, n-C14:1), EC 3.1.1.5
   1-Acyl-sn-glycero-3-phosphoethanolamine (n-C14:1) + H2O -> sn-Glycero-3-phosphoethanolamine + H+ + tetradecenoate (n-C14:1)  (cytosol)
   Genes: HMPREF1021_RS07685 or HMPREF1021_RS03680

134. Lysophospholipase L1 (2-acylglycerophosphoethanolamine, n-C16:0), EC 3.1.1.5
   1-Acyl-sn-glycero-3-phosphoethanolamine (n-C16:0) + H2O -> sn-Glycero-3-phosphoethanolamine + H+ + Hexadecanoate (n-C16:0)  (cytosol)
   Genes: HMPREF1021_RS07685 or HMPREF1021_RS03680

135. Lysophospholipase L1 (2-acylglycerophosphoethanolamine, n-C16:1), EC 3.1.1.5
   1-Acyl-sn-glycero-3-phosphoethanolamine (n-C16:1) + H2O -> sn-Glycero-3-phosphoethanolamine + H+ + Hexadecenoate (n-C16:1)  (cytosol)
   Genes: HMPREF1021_RS03680 or HMPREF1021_RS07685

136. Lysophospholipase L1 (2-acylglycerophosphoethanolamine, n-C18:0), EC 3.1.1.5
   1-Acyl-sn-glycero-3-phosphoethanolamine (n-C18:0) + H2O -> sn-Glycero-3-phosphoethanolamine + H+ + octadecanoate (n-C18:0)  (cytosol)
   Genes: HMPREF1021_RS07685 or HMPREF1021_RS03680

137. Lysophospholipase L1 (2-acylglycerophosphoethanolamine, n-C18:1), EC 3.1.1.5
   1-Acyl-sn-glycero-3-phosphoethanolamine (n-C18:1) + H2O -> sn-Glycero-3-phosphoethanolamine + H+ + octadecenoate (n-C18:1)  (cytosol)
   Genes: HMPREF1021_RS07685 or HMPREF1021_RS03680

138. Lysophospholipase L1 (2-acylglycerophosphoglycerol, n-C12:0), EC 3.1.1.5
   1-Acyl-sn-glycero-3-phosphoglycerol (n-C12:0) + H2O -> laurate + Glycerophosphoglycerol + H+  (cytosol)
   Genes: HMPREF1021_RS03680 or HMPREF1021_RS07685

139. Glycerophosphodiester phosphodiesterase (Glycerophosphoglycerol), EC 3.1.4.46
   Glycerophosphoglycerol + H2O -> Glycerol 3-phosphate + Glycerol + H+  (cytosol)
   Genes: HMPREF1021_RS15035

140. Lysophospholipase L1 (2-acylglycerophosphoglycerol, n-C14:0), EC 3.1.1.5
   1-Acyl-sn-glycero-3-phosphoglycerol (n-C14:0) + H2O -> Glycerophosphoglycerol + H+ + tetradecanoate (n-C14:0)  (cytosol)
   Genes: HMPREF1021_RS07685 or HMPREF1021_RS03680

141. Lysophospholipase L1 (2-acylglycerophosphoglycerol, n-C14:1), EC 3.1.1.5
   1-Acyl-sn-glycero-3-phosphoglycerol (n-C14:1) + H2O -> Glycerophosphoglycerol + H+ + tetradecenoate (n-C14:1)  (cytosol)
   Genes: HMPREF1021_RS03680 or HMPREF1021_RS07685

142. Lysophospholipase L1 (2-acylglycerophosphoglycerol, n-C16:0), EC 3.1.1.5
   1-Acyl-sn-glycero-3-phosphoglycerol (n-C16:0) + H2O -> Glycerophosphoglycerol + H+ + Hexadecanoate (n-C16:0)  (cytosol)
   Genes: HMPREF1021_RS07685 or HMPREF1021_RS03680

143. Lysophospholipase L1 (2-acylglycerophosphoglycerol, n-C16:1), EC 3.1.1.5
   1-Acyl-sn-glycero-3-phosphoglycerol (n-C16:1) + H2O -> Glycerophosphoglycerol + H+ + Hexadecenoate (n-C16:1)  (cytosol)
   Genes: HMPREF1021_RS07685 or HMPREF1021_RS03680

144. Lysophospholipase L1 (2-acylglycerophosphoglycerol, n-C18:0), EC 3.1.1.5
   1-Acyl-sn-glycero-3-phosphoglycerol (n-C18:0) + H2O -> Glycerophosphoglycerol + H+ + octadecanoate (n-C18:0)  (cytosol)
   Genes: HMPREF1021_RS07685 or HMPREF1021_RS03680

145. Lysophospholipase L1 (2-acylglycerophosphoglycerol, n-C18:1), EC 3.1.1.5
   1-Acyl-sn-glycero-3-phosphoglycerol (n-C18:1) + H2O -> Glycerophosphoglycerol + H+ + octadecenoate (n-C18:1)  (cytosol)
   Genes: HMPREF1021_RS07685 or HMPREF1021_RS03680

146. Lysophospholipase L2 (2-acylglycerophosphotidate, n-C12:0), EC 3.1.1.5
   2-dodecanoyl-sn-glycerol 3-phosphate + H2O -> laurate + Glycerol 3-phosphate + 2 H+  (cytosol)
   Genes: HMPREF1021_RS07685 or HMPREF1021_RS03680

147. Lysophospholipase L2 (2-acylglycerophosphotidate, n-C14:0), EC 3.1.1.5
   2-tetradecanoyl-sn-glycerol 3-phosphate + H2O -> Glycerol 3-phosphate + 2 H+ + tetradecanoate (n-C14:0)  (cytosol)
   Genes: HMPREF1021_RS03680 or HMPREF1021_RS07685

148. Lysophospholipase L2 (2-acylglycerophosphotidate, n-C14:1), EC 3.1.1.5
   2-tetradec-7-enoyl-sn-glycerol 3-phosphate + H2O -> Glycerol 3-phosphate + 2 H+ + tetradecenoate (n-C14:1)  (cytosol)
   Genes: HMPREF1021_RS07685 or HMPREF1021_RS03680

149. Lysophospholipase L2 (2-acylglycerophosphotidate, n-C16:0), EC 3.1.1.5
   2-hexadecanoyl-sn-glycerol 3-phosphate + H2O -> Glycerol 3-phosphate + 2 H+ + Hexadecanoate (n-C16:0)  (cytosol)
   Genes: HMPREF1021_RS07685 or HMPREF1021_RS03680

150. Lysophospholipase L2 (2-acylglycerophosphotidate, n-C16:1), EC 3.1.1.5
   2-hexadec-9-enoyl-sn-glycerol 3-phosphate + H2O -> Glycerol 3-phosphate + 2 H+ + Hexadecenoate (n-C16:1)  (cytosol)
   Genes: HMPREF1021_RS03680 or HMPREF1021_RS07685

151. Lysophospholipase L2 (2-acylglycerophosphotidate, n-C18:0), EC 3.1.1.5
   2-octadecanoyl-sn-glycerol 3-phosphate + H2O -> Glycerol 3-phosphate + 2 H+ + octadecanoate (n-C18:0)  (cytosol)
   Genes: HMPREF1021_RS03680 or HMPREF1021_RS07685

152. Lysophospholipase L2 (2-acylglycerophosphotidate, n-C18:1), EC 3.1.1.5
   2-octadec-11-enoyl-sn-glycerol 3-phosphate + H2O -> Glycerol 3-phosphate + 2 H+ + octadecenoate (n-C18:1)  (cytosol)
   Genes: HMPREF1021_RS07685 or HMPREF1021_RS03680

153. Lysophospholipase L2 (2-acylglycerophosphoethanolamine, n-C12:0), EC 3.1.1.5
   2-Acyl-sn-glycero-3-phosphoethanolamine (n-C12:0) + H2O -> laurate + sn-Glycero-3-phosphoethanolamine + H+  (cytosol)
   Genes: HMPREF1021_RS07685 or HMPREF1021_RS03680

154. Lysophospholipase L2 (2-acylglycerophosphoethanolamine, n-C14:0), EC 3.1.1.5
   2-Acyl-sn-glycero-3-phosphoethanolamine (n-C14:0) + H2O -> sn-Glycero-3-phosphoethanolamine + H+ + tetradecanoate (n-C14:0)  (cytosol)
   Genes: HMPREF1021_RS03680 or HMPREF1021_RS07685

155. Lysophospholipase L2 (2-acylglycerophosphoethanolamine, n-C14:1), EC 3.1.1.5
   2-Acyl-sn-glycero-3-phosphoethanolamine (n-C14:1) + H2O -> sn-Glycero-3-phosphoethanolamine + H+ + tetradecenoate (n-C14:1)  (cytosol)
   Genes: HMPREF1021_RS07685 or HMPREF1021_RS03680

156. Lysophospholipase L2 (2-acylglycerophosphoethanolamine, n-C16:0), EC 3.1.1.5
   2-Acyl-sn-glycero-3-phosphoethanolamine (n-C16:0) + H2O -> sn-Glycero-3-phosphoethanolamine + H+ + Hexadecanoate (n-C16:0)  (cytosol)
   Genes: HMPREF1021_RS03680 or HMPREF1021_RS07685

157. Lysophospholipase L2 (2-acylglycerophosphoethanolamine, n-C16:1), EC 3.1.1.5
   2-Acyl-sn-glycero-3-phosphoethanolamine (n-C16:1) + H2O -> sn-Glycero-3-phosphoethanolamine + H+ + Hexadecenoate (n-C16:1)  (cytosol)
   Genes: HMPREF1021_RS07685 or HMPREF1021_RS03680

158. Lysophospholipase L2 (2-acylglycerophosphoethanolamine, n-C18:0), EC 3.1.1.5
   2-Acyl-sn-glycero-3-phosphoethanolamine (n-C18:0) + H2O -> sn-Glycero-3-phosphoethanolamine + H+ + octadecanoate (n-C18:0)  (cytosol)
   Genes: HMPREF1021_RS03680 or HMPREF1021_RS07685

159. Lysophospholipase L2 (2-acylglycerophosphoethanolamine, n-C18:1), EC 3.1.1.5
   2-Acyl-sn-glycero-3-phosphoethanolamine (n-C18:1) + H2O -> sn-Glycero-3-phosphoethanolamine + H+ + octadecenoate (n-C18:1)  (cytosol)
   Genes: HMPREF1021_RS07685 or HMPREF1021_RS03680

160. Lysophospholipase L2 (2-acylglycerophosphoglycerol, n-C12:0), EC 3.1.1.5
   2-Acyl-sn-glycero-3-phosphoglycerol (n-C12:0) + H2O -> laurate + Glycerophosphoglycerol + H+  (cytosol)
   Genes: HMPREF1021_RS07685 or HMPREF1021_RS03680

161. Lysophospholipase L2 (2-acylglycerophosphoglycerol, n-C14:0), EC 3.1.1.5
   2-Acyl-sn-glycero-3-phosphoglycerol (n-C14:0) + H2O -> Glycerophosphoglycerol + H+ + tetradecanoate (n-C14:0)  (cytosol)
   Genes: HMPREF1021_RS03680 or HMPREF1021_RS07685

162. Lysophospholipase L2 (2-acylglycerophosphoglycerol, n-C14:1), EC 3.1.1.5
   2-Acyl-sn-glycero-3-phosphoglycerol (n-C14:1) + H2O -> Glycerophosphoglycerol + H+ + tetradecenoate (n-C14:1)  (cytosol)
   Genes: HMPREF1021_RS07685 or HMPREF1021_RS03680

163. Lysophospholipase L2 (2-acylglycerophosphoglycerol, n-C16:0), EC 3.1.1.5
   2-Acyl-sn-glycero-3-phosphoglycerol (n-C16:0) + H2O -> Glycerophosphoglycerol + H+ + Hexadecanoate (n-C16:0)  (cytosol)
   Genes: HMPREF1021_RS03680 or HMPREF1021_RS07685

164. Lysophospholipase L2 (2-acylglycerophosphoglycerol, n-C16:1), EC 3.1.1.5
   2-Acyl-sn-glycero-3-phosphoglycerol (n-C16:1) + H2O -> Glycerophosphoglycerol + H+ + Hexadecenoate (n-C16:1)  (cytosol)
   Genes: HMPREF1021_RS03680 or HMPREF1021_RS07685

165. Lysophospholipase L2 (2-acylglycerophosphoglycerol, n-C18:0), EC 3.1.1.5
   2-Acyl-sn-glycero-3-phosphoglycerol (n-C18:0) + H2O -> Glycerophosphoglycerol + H+ + octadecanoate (n-C18:0)  (cytosol)
   Genes: HMPREF1021_RS07685 or HMPREF1021_RS03680

166. Lysophospholipase L2 (2-acylglycerophosphoglycerol, n-C18:1), EC 3.1.1.5
   2-Acyl-sn-glycero-3-phosphoglycerol (n-C18:1) + H2O -> Glycerophosphoglycerol + H+ + octadecenoate (n-C18:1)  (cytosol)
   Genes: HMPREF1021_RS03680 or HMPREF1021_RS07685

Subsystem: Glycerophospholipid metabolism